P_distasonis (behzadk/ParaGEM): TCA cycle
Organism: an organism or community that the file does not name
3 reactions and 7 genes.
The model file names no subsystems; reactions are grouped by the subsystem or pathway that their identifiers have in BiGG, VMH, KEGG or MetaCyc, so a group may be only a fragment of its pathway.

- 2-Oxoglutarate + Coenzyme A + H+ + Oxidized ferredoxin → CO2 + Succinyl-CoA + Reduced ferredoxin in the cytosol. 2-oxoglutarate synthase (rev) (EC 1.2.7.3), no gene assigned.
- ATP + Bicarbonate + Pyruvate → ADP + H+ + Oxaloacetate + Phosphate in the cytosol. Pyruvate carboxylase (EC 6.4.1.1), encoded by ABR41872_1 or ABR42434_1 or (ABR41871_1 and ABR44402_1).
- Nicotinamide adenine dinucleotide + Dihydrolipoamide → H+ + Nicotinamide adenine dinucleotide - reduced + Lipoamide in the cytosol. Pyruvate dehydrogenase (dihydrolipoamide dehydrogenase) reversible (EC 1.8.1.4), encoded by ABR42421_1 or ABR42461_1 or ABR44759_1.